One subsystem of ecModel_batch (SysBioChalmers/EnzymeConstrained_humanModels), a genome-scale metabolic model of Homo sapiens: 21240 reactions and 2308 genes (part 89 of 103).
The model file names no subsystems; reactions are grouped by the subsystem or pathway that their identifiers have in BiGG, VMH, KEGG or MetaCyc, so a group may be only a fragment of its pathway.

reaction | equation | compartment | EC | gene rule | PMID
(reversible) (No1) | 0.000231481 prot_O60488 [extracellular] + pmet_HMR_2987_REV [endoplasmic reticulum] => (6Z,9Z,12Z,15Z,18Z,21Z)-THA [endoplasmic reticulum] + ATP [endoplasmic reticulum] + CoA [endoplasmic reticulum] | several | - | ACSL4 | -
(reversible) (No2) | 0.000231481 prot_Q96GR2 [extracellular] + pmet_HMR_2987_REV [endoplasmic reticulum] => (6Z,9Z,12Z,15Z,18Z,21Z)-THA [endoplasmic reticulum] + ATP [endoplasmic reticulum] + CoA [endoplasmic reticulum] | several | - | ACSBG1 | -
(reversible) (No3) | 0.000231481 prot_O95573 [extracellular] + pmet_HMR_2987_REV [endoplasmic reticulum] => (6Z,9Z,12Z,15Z,18Z,21Z)-THA [endoplasmic reticulum] + ATP [endoplasmic reticulum] + CoA [endoplasmic reticulum] | several | - | ACSL3 | -
(reversible) (No4) | 0.000231481 prot_Q5FVE4 [extracellular] + pmet_HMR_2987_REV [endoplasmic reticulum] => (6Z,9Z,12Z,15Z,18Z,21Z)-THA [endoplasmic reticulum] + ATP [endoplasmic reticulum] + CoA [endoplasmic reticulum] | several | - | ACSBG2 | -
(reversible) (No5) | 0.000231481 prot_O14975 [extracellular] + pmet_HMR_2987_REV [endoplasmic reticulum] => (6Z,9Z,12Z,15Z,18Z,21Z)-THA [endoplasmic reticulum] + ATP [endoplasmic reticulum] + CoA [endoplasmic reticulum] | several | - | SLC27A2 | -
(reversible) (No6) | 0.000231481 prot_P33121 [extracellular] + pmet_HMR_2987_REV [endoplasmic reticulum] => (6Z,9Z,12Z,15Z,18Z,21Z)-THA [endoplasmic reticulum] + ATP [endoplasmic reticulum] + CoA [endoplasmic reticulum] | several | - | ACSL1 | -
(reversible) (No7) | 0.000231481 prot_Q9UKU0 [extracellular] + pmet_HMR_2987_REV [endoplasmic reticulum] => (6Z,9Z,12Z,15Z,18Z,21Z)-THA [endoplasmic reticulum] + ATP [endoplasmic reticulum] + CoA [endoplasmic reticulum] | several | - | ACSL6 | -
(reversible) (No8) | 0.000231481 prot_Q9ULC5 [extracellular] + pmet_HMR_2987_REV [endoplasmic reticulum] => (6Z,9Z,12Z,15Z,18Z,21Z)-THA [endoplasmic reticulum] + ATP [endoplasmic reticulum] + CoA [endoplasmic reticulum] | several | - | ACSL5 | -
(reversible) (No1) | 0.00957854 prot_O60488 [extracellular] + pmet_HMR_2988_REV [endoplasmic reticulum] => (4Z,7Z,10Z,13Z,16Z,19Z)-docosahexaenoyl-CoA [endoplasmic reticulum] + AMP [endoplasmic reticulum] + PPi [endoplasmic reticulum] | several | - | ACSL4 | -
(reversible) (No2) | 0.00957854 prot_Q96GR2 [extracellular] + pmet_HMR_2988_REV [endoplasmic reticulum] => (4Z,7Z,10Z,13Z,16Z,19Z)-docosahexaenoyl-CoA [endoplasmic reticulum] + AMP [endoplasmic reticulum] + PPi [endoplasmic reticulum] | several | - | ACSBG1 | -
(reversible) (No3) | 0.00957854 prot_O95573 [extracellular] + pmet_HMR_2988_REV [endoplasmic reticulum] => (4Z,7Z,10Z,13Z,16Z,19Z)-docosahexaenoyl-CoA [endoplasmic reticulum] + AMP [endoplasmic reticulum] + PPi [endoplasmic reticulum] | several | - | ACSL3 | -
(reversible) (No4) | 0.00957854 prot_Q5FVE4 [extracellular] + pmet_HMR_2988_REV [endoplasmic reticulum] => (4Z,7Z,10Z,13Z,16Z,19Z)-docosahexaenoyl-CoA [endoplasmic reticulum] + AMP [endoplasmic reticulum] + PPi [endoplasmic reticulum] | several | - | ACSBG2 | -
(reversible) (No5) | 0.00957854 prot_O14975 [extracellular] + pmet_HMR_2988_REV [endoplasmic reticulum] => (4Z,7Z,10Z,13Z,16Z,19Z)-docosahexaenoyl-CoA [endoplasmic reticulum] + AMP [endoplasmic reticulum] + PPi [endoplasmic reticulum] | several | - | SLC27A2 | -
(reversible) (No6) | 0.00957854 prot_P33121 [extracellular] + pmet_HMR_2988_REV [endoplasmic reticulum] => (4Z,7Z,10Z,13Z,16Z,19Z)-docosahexaenoyl-CoA [endoplasmic reticulum] + AMP [endoplasmic reticulum] + PPi [endoplasmic reticulum] | several | - | ACSL1 | -
(reversible) (No7) | 0.00957854 prot_Q9UKU0 [extracellular] + pmet_HMR_2988_REV [endoplasmic reticulum] => (4Z,7Z,10Z,13Z,16Z,19Z)-docosahexaenoyl-CoA [endoplasmic reticulum] + AMP [endoplasmic reticulum] + PPi [endoplasmic reticulum] | several | - | ACSL6 | -
(reversible) (No8) | 0.00957854 prot_Q9ULC5 [extracellular] + pmet_HMR_2988_REV [endoplasmic reticulum] => (4Z,7Z,10Z,13Z,16Z,19Z)-docosahexaenoyl-CoA [endoplasmic reticulum] + AMP [endoplasmic reticulum] + PPi [endoplasmic reticulum] | several | - | ACSL5 | -
(reversible) (No1) | 0.000231481 prot_O60488 [extracellular] + pmet_HMR_2989_REV [endoplasmic reticulum] => (11Z,14Z,17Z)-eicosatrienoic acid [endoplasmic reticulum] + ATP [endoplasmic reticulum] + CoA [endoplasmic reticulum] | several | - | ACSL4 | -
(reversible) (No2) | 0.000231481 prot_Q96GR2 [extracellular] + pmet_HMR_2989_REV [endoplasmic reticulum] => (11Z,14Z,17Z)-eicosatrienoic acid [endoplasmic reticulum] + ATP [endoplasmic reticulum] + CoA [endoplasmic reticulum] | several | - | ACSBG1 | -
(reversible) (No3) | 0.000231481 prot_O95573 [extracellular] + pmet_HMR_2989_REV [endoplasmic reticulum] => (11Z,14Z,17Z)-eicosatrienoic acid [endoplasmic reticulum] + ATP [endoplasmic reticulum] + CoA [endoplasmic reticulum] | several | - | ACSL3 | -
(reversible) (No4) | 0.000231481 prot_Q5FVE4 [extracellular] + pmet_HMR_2989_REV [endoplasmic reticulum] => (11Z,14Z,17Z)-eicosatrienoic acid [endoplasmic reticulum] + ATP [endoplasmic reticulum] + CoA [endoplasmic reticulum] | several | - | ACSBG2 | -
(reversible) (No5) | 0.000231481 prot_O14975 [extracellular] + pmet_HMR_2989_REV [endoplasmic reticulum] => (11Z,14Z,17Z)-eicosatrienoic acid [endoplasmic reticulum] + ATP [endoplasmic reticulum] + CoA [endoplasmic reticulum] | several | - | SLC27A2 | -
(reversible) (No6) | 0.000231481 prot_P33121 [extracellular] + pmet_HMR_2989_REV [endoplasmic reticulum] => (11Z,14Z,17Z)-eicosatrienoic acid [endoplasmic reticulum] + ATP [endoplasmic reticulum] + CoA [endoplasmic reticulum] | several | - | ACSL1 | -
(reversible) (No7) | 0.000231481 prot_Q9UKU0 [extracellular] + pmet_HMR_2989_REV [endoplasmic reticulum] => (11Z,14Z,17Z)-eicosatrienoic acid [endoplasmic reticulum] + ATP [endoplasmic reticulum] + CoA [endoplasmic reticulum] | several | - | ACSL6 | -
(reversible) (No8) | 0.000231481 prot_Q9ULC5 [extracellular] + pmet_HMR_2989_REV [endoplasmic reticulum] => (11Z,14Z,17Z)-eicosatrienoic acid [endoplasmic reticulum] + ATP [endoplasmic reticulum] + CoA [endoplasmic reticulum] | several | - | ACSL5 | -
(reversible) (No1) | 0.000231481 prot_O60488 [extracellular] + pmet_HMR_2990_REV [endoplasmic reticulum] => 13,16,19-docosatrienoic acid [endoplasmic reticulum] + ATP [endoplasmic reticulum] + CoA [endoplasmic reticulum] | several | - | ACSL4 | -
(reversible) (No2) | 0.000231481 prot_Q96GR2 [extracellular] + pmet_HMR_2990_REV [endoplasmic reticulum] => 13,16,19-docosatrienoic acid [endoplasmic reticulum] + ATP [endoplasmic reticulum] + CoA [endoplasmic reticulum] | several | - | ACSBG1 | -
(reversible) (No3) | 0.000231481 prot_O95573 [extracellular] + pmet_HMR_2990_REV [endoplasmic reticulum] => 13,16,19-docosatrienoic acid [endoplasmic reticulum] + ATP [endoplasmic reticulum] + CoA [endoplasmic reticulum] | several | - | ACSL3 | -
(reversible) (No4) | 0.000231481 prot_Q5FVE4 [extracellular] + pmet_HMR_2990_REV [endoplasmic reticulum] => 13,16,19-docosatrienoic acid [endoplasmic reticulum] + ATP [endoplasmic reticulum] + CoA [endoplasmic reticulum] | several | - | ACSBG2 | -
(reversible) (No5) | 0.000231481 prot_O14975 [extracellular] + pmet_HMR_2990_REV [endoplasmic reticulum] => 13,16,19-docosatrienoic acid [endoplasmic reticulum] + ATP [endoplasmic reticulum] + CoA [endoplasmic reticulum] | several | - | SLC27A2 | -
(reversible) (No6) | 0.000231481 prot_P33121 [extracellular] + pmet_HMR_2990_REV [endoplasmic reticulum] => 13,16,19-docosatrienoic acid [endoplasmic reticulum] + ATP [endoplasmic reticulum] + CoA [endoplasmic reticulum] | several | - | ACSL1 | -
(reversible) (No7) | 0.000231481 prot_Q9UKU0 [extracellular] + pmet_HMR_2990_REV [endoplasmic reticulum] => 13,16,19-docosatrienoic acid [endoplasmic reticulum] + ATP [endoplasmic reticulum] + CoA [endoplasmic reticulum] | several | - | ACSL6 | -
(reversible) (No8) | 0.000231481 prot_Q9ULC5 [extracellular] + pmet_HMR_2990_REV [endoplasmic reticulum] => 13,16,19-docosatrienoic acid [endoplasmic reticulum] + ATP [endoplasmic reticulum] + CoA [endoplasmic reticulum] | several | - | ACSL5 | -
(reversible) (No1) | 0.00957854 prot_O60488 [extracellular] + pmet_HMR_2991_REV [endoplasmic reticulum] => AMP [endoplasmic reticulum] + linoleoyl-CoA [endoplasmic reticulum] + PPi [endoplasmic reticulum] | several | - | ACSL4 | -
(reversible) (No2) | 0.00957854 prot_Q96GR2 [extracellular] + pmet_HMR_2991_REV [endoplasmic reticulum] => AMP [endoplasmic reticulum] + linoleoyl-CoA [endoplasmic reticulum] + PPi [endoplasmic reticulum] | several | - | ACSBG1 | -
(reversible) (No3) | 0.00957854 prot_O95573 [extracellular] + pmet_HMR_2991_REV [endoplasmic reticulum] => AMP [endoplasmic reticulum] + linoleoyl-CoA [endoplasmic reticulum] + PPi [endoplasmic reticulum] | several | - | ACSL3 | -
(reversible) (No4) | 0.00957854 prot_Q5FVE4 [extracellular] + pmet_HMR_2991_REV [endoplasmic reticulum] => AMP [endoplasmic reticulum] + linoleoyl-CoA [endoplasmic reticulum] + PPi [endoplasmic reticulum] | several | - | ACSBG2 | -
(reversible) (No5) | 0.00957854 prot_O14975 [extracellular] + pmet_HMR_2991_REV [endoplasmic reticulum] => AMP [endoplasmic reticulum] + linoleoyl-CoA [endoplasmic reticulum] + PPi [endoplasmic reticulum] | several | - | SLC27A2 | -
(reversible) (No6) | 0.00957854 prot_P33121 [extracellular] + pmet_HMR_2991_REV [endoplasmic reticulum] => AMP [endoplasmic reticulum] + linoleoyl-CoA [endoplasmic reticulum] + PPi [endoplasmic reticulum] | several | - | ACSL1 | -
(reversible) (No7) | 0.00957854 prot_Q9UKU0 [extracellular] + pmet_HMR_2991_REV [endoplasmic reticulum] => AMP [endoplasmic reticulum] + linoleoyl-CoA [endoplasmic reticulum] + PPi [endoplasmic reticulum] | several | - | ACSL6 | -
(reversible) (No8) | 0.00957854 prot_Q9ULC5 [extracellular] + pmet_HMR_2991_REV [endoplasmic reticulum] => AMP [endoplasmic reticulum] + linoleoyl-CoA [endoplasmic reticulum] + PPi [endoplasmic reticulum] | several | - | ACSL5 | -
(reversible) (No1) | 0.00957854 prot_O60488 [extracellular] + pmet_HMR_2992_REV [endoplasmic reticulum] => AMP [endoplasmic reticulum] + gamma-linolenoyl-CoA [endoplasmic reticulum] + PPi [endoplasmic reticulum] | several | - | ACSL4 | -
(reversible) (No2) | 0.00957854 prot_Q96GR2 [extracellular] + pmet_HMR_2992_REV [endoplasmic reticulum] => AMP [endoplasmic reticulum] + gamma-linolenoyl-CoA [endoplasmic reticulum] + PPi [endoplasmic reticulum] | several | - | ACSBG1 | -
(reversible) (No3) | 0.00957854 prot_O95573 [extracellular] + pmet_HMR_2992_REV [endoplasmic reticulum] => AMP [endoplasmic reticulum] + gamma-linolenoyl-CoA [endoplasmic reticulum] + PPi [endoplasmic reticulum] | several | - | ACSL3 | -
(reversible) (No4) | 0.00957854 prot_Q5FVE4 [extracellular] + pmet_HMR_2992_REV [endoplasmic reticulum] => AMP [endoplasmic reticulum] + gamma-linolenoyl-CoA [endoplasmic reticulum] + PPi [endoplasmic reticulum] | several | - | ACSBG2 | -
(reversible) (No5) | 0.00957854 prot_O14975 [extracellular] + pmet_HMR_2992_REV [endoplasmic reticulum] => AMP [endoplasmic reticulum] + gamma-linolenoyl-CoA [endoplasmic reticulum] + PPi [endoplasmic reticulum] | several | - | SLC27A2 | -
(reversible) (No6) | 0.00957854 prot_P33121 [extracellular] + pmet_HMR_2992_REV [endoplasmic reticulum] => AMP [endoplasmic reticulum] + gamma-linolenoyl-CoA [endoplasmic reticulum] + PPi [endoplasmic reticulum] | several | - | ACSL1 | -
(reversible) (No7) | 0.00957854 prot_Q9UKU0 [extracellular] + pmet_HMR_2992_REV [endoplasmic reticulum] => AMP [endoplasmic reticulum] + gamma-linolenoyl-CoA [endoplasmic reticulum] + PPi [endoplasmic reticulum] | several | - | ACSL6 | -
(reversible) (No8) | 0.00957854 prot_Q9ULC5 [extracellular] + pmet_HMR_2992_REV [endoplasmic reticulum] => AMP [endoplasmic reticulum] + gamma-linolenoyl-CoA [endoplasmic reticulum] + PPi [endoplasmic reticulum] | several | - | ACSL5 | -
(reversible) (No1) | 0.00957854 prot_O60488 [extracellular] + pmet_HMR_2994_REV [endoplasmic reticulum] => AMP [endoplasmic reticulum] + dihomo-gamma-linolenoyl-CoA [endoplasmic reticulum] + PPi [endoplasmic reticulum] | several | - | ACSL4 | -
(reversible) (No2) | 0.00957854 prot_Q96GR2 [extracellular] + pmet_HMR_2994_REV [endoplasmic reticulum] => AMP [endoplasmic reticulum] + dihomo-gamma-linolenoyl-CoA [endoplasmic reticulum] + PPi [endoplasmic reticulum] | several | - | ACSBG1 | -
(reversible) (No3) | 0.00957854 prot_O95573 [extracellular] + pmet_HMR_2994_REV [endoplasmic reticulum] => AMP [endoplasmic reticulum] + dihomo-gamma-linolenoyl-CoA [endoplasmic reticulum] + PPi [endoplasmic reticulum] | several | - | ACSL3 | -
(reversible) (No4) | 0.00957854 prot_Q5FVE4 [extracellular] + pmet_HMR_2994_REV [endoplasmic reticulum] => AMP [endoplasmic reticulum] + dihomo-gamma-linolenoyl-CoA [endoplasmic reticulum] + PPi [endoplasmic reticulum] | several | - | ACSBG2 | -
(reversible) (No5) | 0.00957854 prot_O14975 [extracellular] + pmet_HMR_2994_REV [endoplasmic reticulum] => AMP [endoplasmic reticulum] + dihomo-gamma-linolenoyl-CoA [endoplasmic reticulum] + PPi [endoplasmic reticulum] | several | - | SLC27A2 | -
(reversible) (No6) | 0.00957854 prot_P33121 [extracellular] + pmet_HMR_2994_REV [endoplasmic reticulum] => AMP [endoplasmic reticulum] + dihomo-gamma-linolenoyl-CoA [endoplasmic reticulum] + PPi [endoplasmic reticulum] | several | - | ACSL1 | -
(reversible) (No7) | 0.00957854 prot_Q9UKU0 [extracellular] + pmet_HMR_2994_REV [endoplasmic reticulum] => AMP [endoplasmic reticulum] + dihomo-gamma-linolenoyl-CoA [endoplasmic reticulum] + PPi [endoplasmic reticulum] | several | - | ACSL6 | -
(reversible) (No8) | 0.00957854 prot_Q9ULC5 [extracellular] + pmet_HMR_2994_REV [endoplasmic reticulum] => AMP [endoplasmic reticulum] + dihomo-gamma-linolenoyl-CoA [endoplasmic reticulum] + PPi [endoplasmic reticulum] | several | - | ACSL5 | -
(reversible) (No1) | 0.00957854 prot_O60488 [extracellular] + pmet_HMR_2996_REV [endoplasmic reticulum] => AMP [endoplasmic reticulum] + arachidonyl-CoA [endoplasmic reticulum] + PPi [endoplasmic reticulum] | several | - | ACSL4 | -
(reversible) (No2) | 0.00957854 prot_Q96GR2 [extracellular] + pmet_HMR_2996_REV [endoplasmic reticulum] => AMP [endoplasmic reticulum] + arachidonyl-CoA [endoplasmic reticulum] + PPi [endoplasmic reticulum] | several | - | ACSBG1 | -
(reversible) (No3) | 0.00957854 prot_O95573 [extracellular] + pmet_HMR_2996_REV [endoplasmic reticulum] => AMP [endoplasmic reticulum] + arachidonyl-CoA [endoplasmic reticulum] + PPi [endoplasmic reticulum] | several | - | ACSL3 | -
(reversible) (No4) | 0.00957854 prot_Q5FVE4 [extracellular] + pmet_HMR_2996_REV [endoplasmic reticulum] => AMP [endoplasmic reticulum] + arachidonyl-CoA [endoplasmic reticulum] + PPi [endoplasmic reticulum] | several | - | ACSBG2 | -
(reversible) (No5) | 0.00957854 prot_O14975 [extracellular] + pmet_HMR_2996_REV [endoplasmic reticulum] => AMP [endoplasmic reticulum] + arachidonyl-CoA [endoplasmic reticulum] + PPi [endoplasmic reticulum] | several | - | SLC27A2 | -
(reversible) (No6) | 0.00957854 prot_P33121 [extracellular] + pmet_HMR_2996_REV [endoplasmic reticulum] => AMP [endoplasmic reticulum] + arachidonyl-CoA [endoplasmic reticulum] + PPi [endoplasmic reticulum] | several | - | ACSL1 | -
(reversible) (No7) | 0.00957854 prot_Q9UKU0 [extracellular] + pmet_HMR_2996_REV [endoplasmic reticulum] => AMP [endoplasmic reticulum] + arachidonyl-CoA [endoplasmic reticulum] + PPi [endoplasmic reticulum] | several | - | ACSL6 | -
(reversible) (No8) | 0.00957854 prot_Q9ULC5 [extracellular] + pmet_HMR_2996_REV [endoplasmic reticulum] => AMP [endoplasmic reticulum] + arachidonyl-CoA [endoplasmic reticulum] + PPi [endoplasmic reticulum] | several | - | ACSL5 | -
(reversible) (No1) | 0.00957854 prot_O60488 [extracellular] + pmet_HMR_2998_REV [endoplasmic reticulum] => (7Z,10Z,13Z,16Z)-docosatetraenoyl-CoA [endoplasmic reticulum] + AMP [endoplasmic reticulum] + PPi [endoplasmic reticulum] | several | - | ACSL4 | -
(reversible) (No2) | 0.00957854 prot_Q96GR2 [extracellular] + pmet_HMR_2998_REV [endoplasmic reticulum] => (7Z,10Z,13Z,16Z)-docosatetraenoyl-CoA [endoplasmic reticulum] + AMP [endoplasmic reticulum] + PPi [endoplasmic reticulum] | several | - | ACSBG1 | -
(reversible) (No3) | 0.00957854 prot_O95573 [extracellular] + pmet_HMR_2998_REV [endoplasmic reticulum] => (7Z,10Z,13Z,16Z)-docosatetraenoyl-CoA [endoplasmic reticulum] + AMP [endoplasmic reticulum] + PPi [endoplasmic reticulum] | several | - | ACSL3 | -
(reversible) (No4) | 0.00957854 prot_Q5FVE4 [extracellular] + pmet_HMR_2998_REV [endoplasmic reticulum] => (7Z,10Z,13Z,16Z)-docosatetraenoyl-CoA [endoplasmic reticulum] + AMP [endoplasmic reticulum] + PPi [endoplasmic reticulum] | several | - | ACSBG2 | -
(reversible) (No5) | 0.00957854 prot_O14975 [extracellular] + pmet_HMR_2998_REV [endoplasmic reticulum] => (7Z,10Z,13Z,16Z)-docosatetraenoyl-CoA [endoplasmic reticulum] + AMP [endoplasmic reticulum] + PPi [endoplasmic reticulum] | several | - | SLC27A2 | -
(reversible) (No6) | 0.00957854 prot_P33121 [extracellular] + pmet_HMR_2998_REV [endoplasmic reticulum] => (7Z,10Z,13Z,16Z)-docosatetraenoyl-CoA [endoplasmic reticulum] + AMP [endoplasmic reticulum] + PPi [endoplasmic reticulum] | several | - | ACSL1 | -
(reversible) (No7) | 0.00957854 prot_Q9UKU0 [extracellular] + pmet_HMR_2998_REV [endoplasmic reticulum] => (7Z,10Z,13Z,16Z)-docosatetraenoyl-CoA [endoplasmic reticulum] + AMP [endoplasmic reticulum] + PPi [endoplasmic reticulum] | several | - | ACSL6 | -
(reversible) (No8) | 0.00957854 prot_Q9ULC5 [extracellular] + pmet_HMR_2998_REV [endoplasmic reticulum] => (7Z,10Z,13Z,16Z)-docosatetraenoyl-CoA [endoplasmic reticulum] + AMP [endoplasmic reticulum] + PPi [endoplasmic reticulum] | several | - | ACSL5 | -
(reversible) (No1) | 0.000231481 prot_O60488 [extracellular] + pmet_HMR_2999_REV [endoplasmic reticulum] => (9Z,12Z,15Z,18Z)-TTA [endoplasmic reticulum] + ATP [endoplasmic reticulum] + CoA [endoplasmic reticulum] | several | - | ACSL4 | -
(reversible) (No2) | 0.000231481 prot_Q96GR2 [extracellular] + pmet_HMR_2999_REV [endoplasmic reticulum] => (9Z,12Z,15Z,18Z)-TTA [endoplasmic reticulum] + ATP [endoplasmic reticulum] + CoA [endoplasmic reticulum] | several | - | ACSBG1 | -
(reversible) (No3) | 0.000231481 prot_O95573 [extracellular] + pmet_HMR_2999_REV [endoplasmic reticulum] => (9Z,12Z,15Z,18Z)-TTA [endoplasmic reticulum] + ATP [endoplasmic reticulum] + CoA [endoplasmic reticulum] | several | - | ACSL3 | -
(reversible) (No4) | 0.000231481 prot_Q5FVE4 [extracellular] + pmet_HMR_2999_REV [endoplasmic reticulum] => (9Z,12Z,15Z,18Z)-TTA [endoplasmic reticulum] + ATP [endoplasmic reticulum] + CoA [endoplasmic reticulum] | several | - | ACSBG2 | -
(reversible) (No5) | 0.000231481 prot_O14975 [extracellular] + pmet_HMR_2999_REV [endoplasmic reticulum] => (9Z,12Z,15Z,18Z)-TTA [endoplasmic reticulum] + ATP [endoplasmic reticulum] + CoA [endoplasmic reticulum] | several | - | SLC27A2 | -
(reversible) (No6) | 0.000231481 prot_P33121 [extracellular] + pmet_HMR_2999_REV [endoplasmic reticulum] => (9Z,12Z,15Z,18Z)-TTA [endoplasmic reticulum] + ATP [endoplasmic reticulum] + CoA [endoplasmic reticulum] | several | - | ACSL1 | -
(reversible) (No7) | 0.000231481 prot_Q9UKU0 [extracellular] + pmet_HMR_2999_REV [endoplasmic reticulum] => (9Z,12Z,15Z,18Z)-TTA [endoplasmic reticulum] + ATP [endoplasmic reticulum] + CoA [endoplasmic reticulum] | several | - | ACSL6 | -
(reversible) (No8) | 0.000231481 prot_Q9ULC5 [extracellular] + pmet_HMR_2999_REV [endoplasmic reticulum] => (9Z,12Z,15Z,18Z)-TTA [endoplasmic reticulum] + ATP [endoplasmic reticulum] + CoA [endoplasmic reticulum] | several | - | ACSL5 | -
(reversible) (No1) | 0.000231481 prot_O60488 [extracellular] + pmet_HMR_3000_REV [endoplasmic reticulum] => (6Z,9Z,12Z,15Z,18Z)-TPA [endoplasmic reticulum] + ATP [endoplasmic reticulum] + CoA [endoplasmic reticulum] | several | - | ACSL4 | -
(reversible) (No2) | 0.000231481 prot_Q96GR2 [extracellular] + pmet_HMR_3000_REV [endoplasmic reticulum] => (6Z,9Z,12Z,15Z,18Z)-TPA [endoplasmic reticulum] + ATP [endoplasmic reticulum] + CoA [endoplasmic reticulum] | several | - | ACSBG1 | -
(reversible) (No3) | 0.000231481 prot_O95573 [extracellular] + pmet_HMR_3000_REV [endoplasmic reticulum] => (6Z,9Z,12Z,15Z,18Z)-TPA [endoplasmic reticulum] + ATP [endoplasmic reticulum] + CoA [endoplasmic reticulum] | several | - | ACSL3 | -
(reversible) (No4) | 0.000231481 prot_Q5FVE4 [extracellular] + pmet_HMR_3000_REV [endoplasmic reticulum] => (6Z,9Z,12Z,15Z,18Z)-TPA [endoplasmic reticulum] + ATP [endoplasmic reticulum] + CoA [endoplasmic reticulum] | several | - | ACSBG2 | -
(reversible) (No5) | 0.000231481 prot_O14975 [extracellular] + pmet_HMR_3000_REV [endoplasmic reticulum] => (6Z,9Z,12Z,15Z,18Z)-TPA [endoplasmic reticulum] + ATP [endoplasmic reticulum] + CoA [endoplasmic reticulum] | several | - | SLC27A2 | -
(reversible) (No6) | 0.000231481 prot_P33121 [extracellular] + pmet_HMR_3000_REV [endoplasmic reticulum] => (6Z,9Z,12Z,15Z,18Z)-TPA [endoplasmic reticulum] + ATP [endoplasmic reticulum] + CoA [endoplasmic reticulum] | several | - | ACSL1 | -
(reversible) (No7) | 0.000231481 prot_Q9UKU0 [extracellular] + pmet_HMR_3000_REV [endoplasmic reticulum] => (6Z,9Z,12Z,15Z,18Z)-TPA [endoplasmic reticulum] + ATP [endoplasmic reticulum] + CoA [endoplasmic reticulum] | several | - | ACSL6 | -
(reversible) (No8) | 0.000231481 prot_Q9ULC5 [extracellular] + pmet_HMR_3000_REV [endoplasmic reticulum] => (6Z,9Z,12Z,15Z,18Z)-TPA [endoplasmic reticulum] + ATP [endoplasmic reticulum] + CoA [endoplasmic reticulum] | several | - | ACSL5 | -
(reversible) (No1) | 0.000231481 prot_O60488 [extracellular] + pmet_HMR_3001_REV [endoplasmic reticulum] => (4Z,7Z,10Z,13Z,16Z)-DPA [endoplasmic reticulum] + ATP [endoplasmic reticulum] + CoA [endoplasmic reticulum] | several | - | ACSL4 | -
(reversible) (No2) | 0.000231481 prot_Q96GR2 [extracellular] + pmet_HMR_3001_REV [endoplasmic reticulum] => (4Z,7Z,10Z,13Z,16Z)-DPA [endoplasmic reticulum] + ATP [endoplasmic reticulum] + CoA [endoplasmic reticulum] | several | - | ACSBG1 | -
(reversible) (No3) | 0.000231481 prot_O95573 [extracellular] + pmet_HMR_3001_REV [endoplasmic reticulum] => (4Z,7Z,10Z,13Z,16Z)-DPA [endoplasmic reticulum] + ATP [endoplasmic reticulum] + CoA [endoplasmic reticulum] | several | - | ACSL3 | -
(reversible) (No4) | 0.000231481 prot_Q5FVE4 [extracellular] + pmet_HMR_3001_REV [endoplasmic reticulum] => (4Z,7Z,10Z,13Z,16Z)-DPA [endoplasmic reticulum] + ATP [endoplasmic reticulum] + CoA [endoplasmic reticulum] | several | - | ACSBG2 | -
(reversible) (No5) | 0.000231481 prot_O14975 [extracellular] + pmet_HMR_3001_REV [endoplasmic reticulum] => (4Z,7Z,10Z,13Z,16Z)-DPA [endoplasmic reticulum] + ATP [endoplasmic reticulum] + CoA [endoplasmic reticulum] | several | - | SLC27A2 | -
(reversible) (No6) | 0.000231481 prot_P33121 [extracellular] + pmet_HMR_3001_REV [endoplasmic reticulum] => (4Z,7Z,10Z,13Z,16Z)-DPA [endoplasmic reticulum] + ATP [endoplasmic reticulum] + CoA [endoplasmic reticulum] | several | - | ACSL1 | -
(reversible) (No7) | 0.000231481 prot_Q9UKU0 [extracellular] + pmet_HMR_3001_REV [endoplasmic reticulum] => (4Z,7Z,10Z,13Z,16Z)-DPA [endoplasmic reticulum] + ATP [endoplasmic reticulum] + CoA [endoplasmic reticulum] | several | - | ACSL6 | -
(reversible) (No8) | 0.000231481 prot_Q9ULC5 [extracellular] + pmet_HMR_3001_REV [endoplasmic reticulum] => (4Z,7Z,10Z,13Z,16Z)-DPA [endoplasmic reticulum] + ATP [endoplasmic reticulum] + CoA [endoplasmic reticulum] | several | - | ACSL5 | -
(reversible) (No1) | 0.000231481 prot_O60488 [extracellular] + pmet_HMR_3002_REV [endoplasmic reticulum] => (11Z,14Z)-eicosadienoic acid [endoplasmic reticulum] + ATP [endoplasmic reticulum] + CoA [endoplasmic reticulum] | several | - | ACSL4 | -
(reversible) (No2) | 0.000231481 prot_Q96GR2 [extracellular] + pmet_HMR_3002_REV [endoplasmic reticulum] => (11Z,14Z)-eicosadienoic acid [endoplasmic reticulum] + ATP [endoplasmic reticulum] + CoA [endoplasmic reticulum] | several | - | ACSBG1 | -
(reversible) (No3) | 0.000231481 prot_O95573 [extracellular] + pmet_HMR_3002_REV [endoplasmic reticulum] => (11Z,14Z)-eicosadienoic acid [endoplasmic reticulum] + ATP [endoplasmic reticulum] + CoA [endoplasmic reticulum] | several | - | ACSL3 | -
(reversible) (No4) | 0.000231481 prot_Q5FVE4 [extracellular] + pmet_HMR_3002_REV [endoplasmic reticulum] => (11Z,14Z)-eicosadienoic acid [endoplasmic reticulum] + ATP [endoplasmic reticulum] + CoA [endoplasmic reticulum] | several | - | ACSBG2 | -
(reversible) (No5) | 0.000231481 prot_O14975 [extracellular] + pmet_HMR_3002_REV [endoplasmic reticulum] => (11Z,14Z)-eicosadienoic acid [endoplasmic reticulum] + ATP [endoplasmic reticulum] + CoA [endoplasmic reticulum] | several | - | SLC27A2 | -
(reversible) (No6) | 0.000231481 prot_P33121 [extracellular] + pmet_HMR_3002_REV [endoplasmic reticulum] => (11Z,14Z)-eicosadienoic acid [endoplasmic reticulum] + ATP [endoplasmic reticulum] + CoA [endoplasmic reticulum] | several | - | ACSL1 | -
(reversible) (No7) | 0.000231481 prot_Q9UKU0 [extracellular] + pmet_HMR_3002_REV [endoplasmic reticulum] => (11Z,14Z)-eicosadienoic acid [endoplasmic reticulum] + ATP [endoplasmic reticulum] + CoA [endoplasmic reticulum] | several | - | ACSL6 | -
(reversible) (No8) | 0.000231481 prot_Q9ULC5 [extracellular] + pmet_HMR_3002_REV [endoplasmic reticulum] => (11Z,14Z)-eicosadienoic acid [endoplasmic reticulum] + ATP [endoplasmic reticulum] + CoA [endoplasmic reticulum] | several | - | ACSL5 | -
(reversible) (No1) | 0.000231481 prot_O60488 [extracellular] + pmet_HMR_3003_REV [endoplasmic reticulum] => (13Z,16Z)-docosadienoic acid [endoplasmic reticulum] + ATP [endoplasmic reticulum] + CoA [endoplasmic reticulum] | several | - | ACSL4 | -
(reversible) (No2) | 0.000231481 prot_Q96GR2 [extracellular] + pmet_HMR_3003_REV [endoplasmic reticulum] => (13Z,16Z)-docosadienoic acid [endoplasmic reticulum] + ATP [endoplasmic reticulum] + CoA [endoplasmic reticulum] | several | - | ACSBG1 | -
(reversible) (No3) | 0.000231481 prot_O95573 [extracellular] + pmet_HMR_3003_REV [endoplasmic reticulum] => (13Z,16Z)-docosadienoic acid [endoplasmic reticulum] + ATP [endoplasmic reticulum] + CoA [endoplasmic reticulum] | several | - | ACSL3 | -
(reversible) (No4) | 0.000231481 prot_Q5FVE4 [extracellular] + pmet_HMR_3003_REV [endoplasmic reticulum] => (13Z,16Z)-docosadienoic acid [endoplasmic reticulum] + ATP [endoplasmic reticulum] + CoA [endoplasmic reticulum] | several | - | ACSBG2 | -
(reversible) (No5) | 0.000231481 prot_O14975 [extracellular] + pmet_HMR_3003_REV [endoplasmic reticulum] => (13Z,16Z)-docosadienoic acid [endoplasmic reticulum] + ATP [endoplasmic reticulum] + CoA [endoplasmic reticulum] | several | - | SLC27A2 | -
(reversible) (No6) | 0.000231481 prot_P33121 [extracellular] + pmet_HMR_3003_REV [endoplasmic reticulum] => (13Z,16Z)-docosadienoic acid [endoplasmic reticulum] + ATP [endoplasmic reticulum] + CoA [endoplasmic reticulum] | several | - | ACSL1 | -
(reversible) (No7) | 0.000231481 prot_Q9UKU0 [extracellular] + pmet_HMR_3003_REV [endoplasmic reticulum] => (13Z,16Z)-docosadienoic acid [endoplasmic reticulum] + ATP [endoplasmic reticulum] + CoA [endoplasmic reticulum] | several | - | ACSL6 | -
(reversible) (No8) | 0.000231481 prot_Q9ULC5 [extracellular] + pmet_HMR_3003_REV [endoplasmic reticulum] => (13Z,16Z)-docosadienoic acid [endoplasmic reticulum] + ATP [endoplasmic reticulum] + CoA [endoplasmic reticulum] | several | - | ACSL5 | -
(reversible) (No1) | 5.55556e-05 prot_P34913 [extracellular] + pmet_HMR_2459_REV [cytosol] => 9(10)-EpOME [cytosol] + H2O [cytosol] | several | - | EPHX2 | -
(reversible) (No2) | 0.000207452 prot_P07099 [extracellular] + pmet_HMR_2459_REV [cytosol] => 9(10)-EpOME [cytosol] + H2O [cytosol] | several | - | EPHX1 | -
(reversible) (No1) | 5.55556e-05 prot_P34913 [extracellular] + pmet_HMR_2460_REV [endoplasmic reticulum] => 9(10)-EpOME [endoplasmic reticulum] + H2O [endoplasmic reticulum] | several | - | EPHX2 | -
(reversible) (No2) | 0.000207452 prot_P07099 [extracellular] + pmet_HMR_2460_REV [endoplasmic reticulum] => 9(10)-EpOME [endoplasmic reticulum] + H2O [endoplasmic reticulum] | several | - | EPHX1 | -
(reversible) (No1) | 1.93992e-07 prot_Q6UWM9 [extracellular] + pmet_HMR_2461_REV [cytosol] => 9,10-hydroxyoctadec-12(Z)-enoate [cytosol] + UDP-glucuronate [cytosol] | several | - | UGT2A3 | -
(reversible) (No2) | 1.93992e-07 prot_Q9BY64 [extracellular] + pmet_HMR_2461_REV [cytosol] => 9,10-hydroxyoctadec-12(Z)-enoate [cytosol] + UDP-glucuronate [cytosol] | several | - | UGT2B28 | -
(reversible) (No3) | 1.93992e-07 prot_Q6NUS8 [extracellular] + pmet_HMR_2461_REV [cytosol] => 9,10-hydroxyoctadec-12(Z)-enoate [cytosol] + UDP-glucuronate [cytosol] | several | - | UGT3A1 | -
(reversible) (No4) | 1.93992e-07 prot_Q3SY77 [extracellular] + pmet_HMR_2461_REV [cytosol] => 9,10-hydroxyoctadec-12(Z)-enoate [cytosol] + UDP-glucuronate [cytosol] | several | - | UGT3A2 | -
(reversible) (No5) | 1.93992e-07 prot_P16662 [extracellular] + pmet_HMR_2461_REV [cytosol] => 9,10-hydroxyoctadec-12(Z)-enoate [cytosol] + UDP-glucuronate [cytosol] | several | - | UGT2B7 | -
(reversible) (No6) | 1.93992e-07 prot_P54855 [extracellular] + pmet_HMR_2461_REV [cytosol] => 9,10-hydroxyoctadec-12(Z)-enoate [cytosol] + UDP-glucuronate [cytosol] | several | - | UGT2B15 | -
(reversible) (No7) | 1.93992e-07 prot_O75795 [extracellular] + pmet_HMR_2461_REV [cytosol] => 9,10-hydroxyoctadec-12(Z)-enoate [cytosol] + UDP-glucuronate [cytosol] | several | - | UGT2B17 | -
(reversible) (No8) | 1.93992e-07 prot_O75310 [extracellular] + pmet_HMR_2461_REV [cytosol] => 9,10-hydroxyoctadec-12(Z)-enoate [cytosol] + UDP-glucuronate [cytosol] | several | - | UGT2B11 | -
(reversible) (No1) | 1.93992e-07 prot_Q6UWM9 [extracellular] + pmet_HMR_2463_REV [cytosol] => 10-hydroxy-octadec-(12Z)-enoate-9-beta-D-glucuronide [cytosol] + UDP [cytosol] | several | - | UGT2A3 | -
(reversible) (No2) | 1.93992e-07 prot_Q9BY64 [extracellular] + pmet_HMR_2463_REV [cytosol] => 10-hydroxy-octadec-(12Z)-enoate-9-beta-D-glucuronide [cytosol] + UDP [cytosol] | several | - | UGT2B28 | -
(reversible) (No3) | 1.93992e-07 prot_Q6NUS8 [extracellular] + pmet_HMR_2463_REV [cytosol] => 10-hydroxy-octadec-(12Z)-enoate-9-beta-D-glucuronide [cytosol] + UDP [cytosol] | several | - | UGT3A1 | -
(reversible) (No4) | 1.93992e-07 prot_Q3SY77 [extracellular] + pmet_HMR_2463_REV [cytosol] => 10-hydroxy-octadec-(12Z)-enoate-9-beta-D-glucuronide [cytosol] + UDP [cytosol] | several | - | UGT3A2 | -
(reversible) (No5) | 1.93992e-07 prot_P16662 [extracellular] + pmet_HMR_2463_REV [cytosol] => 10-hydroxy-octadec-(12Z)-enoate-9-beta-D-glucuronide [cytosol] + UDP [cytosol] | several | - | UGT2B7 | -
(reversible) (No6) | 1.93992e-07 prot_P54855 [extracellular] + pmet_HMR_2463_REV [cytosol] => 10-hydroxy-octadec-(12Z)-enoate-9-beta-D-glucuronide [cytosol] + UDP [cytosol] | several | - | UGT2B15 | -
(reversible) (No7) | 1.93992e-07 prot_O75795 [extracellular] + pmet_HMR_2463_REV [cytosol] => 10-hydroxy-octadec-(12Z)-enoate-9-beta-D-glucuronide [cytosol] + UDP [cytosol] | several | - | UGT2B17 | -
(reversible) (No8) | 1.93992e-07 prot_O75310 [extracellular] + pmet_HMR_2463_REV [cytosol] => 10-hydroxy-octadec-(12Z)-enoate-9-beta-D-glucuronide [cytosol] + UDP [cytosol] | several | - | UGT2B11 | -
(reversible) (No1) | 5.55556e-05 prot_P34913 [extracellular] + pmet_HMR_2465_REV [cytosol] => 12(13)-EpOME [cytosol] + H2O [cytosol] | several | - | EPHX2 | -
(reversible) (No2) | 0.000207452 prot_P07099 [extracellular] + pmet_HMR_2465_REV [cytosol] => 12(13)-EpOME [cytosol] + H2O [cytosol] | several | - | EPHX1 | -
(reversible) (No1) | 5.55556e-05 prot_P34913 [extracellular] + pmet_HMR_2466_REV [endoplasmic reticulum] => 12(13)-EpOME [endoplasmic reticulum] + H2O [endoplasmic reticulum] | several | - | EPHX2 | -
(reversible) (No2) | 0.000207452 prot_P07099 [extracellular] + pmet_HMR_2466_REV [endoplasmic reticulum] => 12(13)-EpOME [endoplasmic reticulum] + H2O [endoplasmic reticulum] | several | - | EPHX1 | -
(reversible) (No1) | 1.93992e-07 prot_Q6UWM9 [extracellular] + pmet_HMR_2467_REV [cytosol] => 12,13-hydroxyoctadec-9(z)-enoate [cytosol] + UDP-glucuronate [cytosol] | several | - | UGT2A3 | -
(reversible) (No2) | 1.93992e-07 prot_Q9BY64 [extracellular] + pmet_HMR_2467_REV [cytosol] => 12,13-hydroxyoctadec-9(z)-enoate [cytosol] + UDP-glucuronate [cytosol] | several | - | UGT2B28 | -
(reversible) (No3) | 1.93992e-07 prot_Q6NUS8 [extracellular] + pmet_HMR_2467_REV [cytosol] => 12,13-hydroxyoctadec-9(z)-enoate [cytosol] + UDP-glucuronate [cytosol] | several | - | UGT3A1 | -
(reversible) (No4) | 1.93992e-07 prot_Q3SY77 [extracellular] + pmet_HMR_2467_REV [cytosol] => 12,13-hydroxyoctadec-9(z)-enoate [cytosol] + UDP-glucuronate [cytosol] | several | - | UGT3A2 | -
(reversible) (No5) | 1.93992e-07 prot_P16662 [extracellular] + pmet_HMR_2467_REV [cytosol] => 12,13-hydroxyoctadec-9(z)-enoate [cytosol] + UDP-glucuronate [cytosol] | several | - | UGT2B7 | -
(reversible) (No6) | 1.93992e-07 prot_P54855 [extracellular] + pmet_HMR_2467_REV [cytosol] => 12,13-hydroxyoctadec-9(z)-enoate [cytosol] + UDP-glucuronate [cytosol] | several | - | UGT2B15 | -
(reversible) (No7) | 1.93992e-07 prot_O75795 [extracellular] + pmet_HMR_2467_REV [cytosol] => 12,13-hydroxyoctadec-9(z)-enoate [cytosol] + UDP-glucuronate [cytosol] | several | - | UGT2B17 | -
(reversible) (No8) | 1.93992e-07 prot_O75310 [extracellular] + pmet_HMR_2467_REV [cytosol] => 12,13-hydroxyoctadec-9(z)-enoate [cytosol] + UDP-glucuronate [cytosol] | several | - | UGT2B11 | -
(reversible) (No1) | 1.93992e-07 prot_Q6UWM9 [extracellular] + pmet_HMR_2469_REV [cytosol] => 12,13-hydroxyoctadec-9(z)-enoate [cytosol] + UDP-glucuronate [cytosol] | several | - | UGT2A3 | -
(reversible) (No2) | 1.93992e-07 prot_Q9BY64 [extracellular] + pmet_HMR_2469_REV [cytosol] => 12,13-hydroxyoctadec-9(z)-enoate [cytosol] + UDP-glucuronate [cytosol] | several | - | UGT2B28 | -
(reversible) (No3) | 1.93992e-07 prot_Q6NUS8 [extracellular] + pmet_HMR_2469_REV [cytosol] => 12,13-hydroxyoctadec-9(z)-enoate [cytosol] + UDP-glucuronate [cytosol] | several | - | UGT3A1 | -
(reversible) (No4) | 1.93992e-07 prot_Q3SY77 [extracellular] + pmet_HMR_2469_REV [cytosol] => 12,13-hydroxyoctadec-9(z)-enoate [cytosol] + UDP-glucuronate [cytosol] | several | - | UGT3A2 | -
(reversible) (No5) | 1.93992e-07 prot_P16662 [extracellular] + pmet_HMR_2469_REV [cytosol] => 12,13-hydroxyoctadec-9(z)-enoate [cytosol] + UDP-glucuronate [cytosol] | several | - | UGT2B7 | -
(reversible) (No6) | 1.93992e-07 prot_P54855 [extracellular] + pmet_HMR_2469_REV [cytosol] => 12,13-hydroxyoctadec-9(z)-enoate [cytosol] + UDP-glucuronate [cytosol] | several | - | UGT2B15 | -
(reversible) (No7) | 1.93992e-07 prot_O75795 [extracellular] + pmet_HMR_2469_REV [cytosol] => 12,13-hydroxyoctadec-9(z)-enoate [cytosol] + UDP-glucuronate [cytosol] | several | - | UGT2B17 | -
(reversible) (No8) | 1.93992e-07 prot_O75310 [extracellular] + pmet_HMR_2469_REV [cytosol] => 12,13-hydroxyoctadec-9(z)-enoate [cytosol] + UDP-glucuronate [cytosol] | several | - | UGT2B11 | -
(reversible) (No1) | 1.55183e-06 prot_Q9BTZ2 [extracellular] + pmet_HMR_2546_REV [cytosol] => 5(S)-HEPE [cytosol] + NADP+ [cytosol] | several | - | DHRS4 | -
(reversible) (No2) | 1.55183e-06 prot_P16152 [extracellular] + pmet_HMR_2546_REV [cytosol] => 5(S)-HEPE [cytosol] + NADP+ [cytosol] | several | - | CBR1 | -
(reversible) (No3) | 1.55183e-06 prot_O75828 [extracellular] + pmet_HMR_2546_REV [cytosol] => 5(S)-HEPE [cytosol] + NADP+ [cytosol] | several | - | CBR3 | -
(reversible) (No1) | 1.55183e-06 prot_Q9BTZ2 [extracellular] + pmet_HMR_2548_REV [peroxisome] => 5(S)-HEPE [peroxisome] + NADP+ [peroxisome] | several | - | DHRS4 | -
(reversible) (No2) | 1.55183e-06 prot_P16152 [extracellular] + pmet_HMR_2548_REV [peroxisome] => 5(S)-HEPE [peroxisome] + NADP+ [peroxisome] | several | - | CBR1 | -
(reversible) (No3) | 1.55183e-06 prot_O75828 [extracellular] + pmet_HMR_2548_REV [peroxisome] => 5(S)-HEPE [peroxisome] + NADP+ [peroxisome] | several | - | CBR3 | -
(reversible) (No1) | 2.41546e-07 prot_P36269 [extracellular] + pmet_HMR_2556_REV [cytosol] => H2O [cytosol] + leukotriene C5 [cytosol] | several | - | GGT5 | -
(reversible) (No2) | 2.41546e-07 prot_P19440 [extracellular] + pmet_HMR_2556_REV [cytosol] => H2O [cytosol] + leukotriene C5 [cytosol] | several | - | GGT1 | -
(reversible) (No3) | 2.41546e-07 prot_Q14390 [extracellular] + pmet_HMR_2556_REV [cytosol] => H2O [cytosol] + leukotriene C5 [cytosol] | several | - | GGTLC2 | -
(reversible) (No4) | 2.41546e-07 prot_Q9UJ14 [extracellular] + pmet_HMR_2556_REV [cytosol] => H2O [cytosol] + leukotriene C5 [cytosol] | several | - | GGT7 | -
(reversible) (No5) | 2.41546e-07 prot_P36268 [extracellular] + pmet_HMR_2556_REV [cytosol] => H2O [cytosol] + leukotriene C5 [cytosol] | several | - | ENSG00000133475 | -
(reversible) (No6) | 2.41546e-07 prot_Q6P531 [extracellular] + pmet_HMR_2556_REV [cytosol] => H2O [cytosol] + leukotriene C5 [cytosol] | several | - | GGT6 | -
(reversible) (No1) | 3.7037e-06 prot_Q15185 [extracellular] + pmet_HMR_2583_REV [cytosol] => PGH3 [cytosol] | several | - | PTGES3 | -
(reversible) (No2) | 3.7037e-06 prot_Q9H7Z7 [extracellular] + pmet_HMR_2583_REV [cytosol] => PGH3 [cytosol] | several | - | PTGES2 | -
(reversible) (No3) | 3.7037e-06 prot_O14684 [extracellular] + pmet_HMR_2583_REV [cytosol] => PGH3 [cytosol] | several | - | PTGES | -
(reversible) (No1) | 3.7037e-06 prot_Q15185 [extracellular] + pmet_HMR_2584_REV [nucleus] => PGH3 [nucleus] | several | - | PTGES3 | -
(reversible) (No2) | 3.7037e-06 prot_Q9H7Z7 [extracellular] + pmet_HMR_2584_REV [nucleus] => PGH3 [nucleus] | several | - | PTGES2 | -
(reversible) (No3) | 3.7037e-06 prot_O14684 [extracellular] + pmet_HMR_2584_REV [nucleus] => PGH3 [nucleus] | several | - | PTGES | -

Subsystem: Transport